Pathway: Glycolysis / Gluconeogenesis - Staphylococcus aureus subsp. aureus 11819-97 (CA-MRSA)
KEGG pathway suz00010
Organism: Staphylococcus aureus subsp. aureus 11819-97 (CA-MRSA) (Prokaryotes > Bacteria > Bacilli > Staphylococcus)
The steps and any description are KEGG's general ones. This genome's genes are matched to them by orthology.
Class: Metabolism > Carbohydrate metabolism

## Glycolysis (Embden-Meyerhof pathway), glucose => pyruvate (module M00001, complete in this genome)
1) alpha-D-Glucose => alpha-D-Glucose 6-phosphate. ATP + alpha-D-Glucose <=> ADP + alpha-D-Glucose 6-phosphate (R01786, EC 2.7.1.2). Catalysed by glucokinase: MS7_1564.
2) alpha-D-Glucose 6-phosphate <=> D-Fructose 6-phosphate (R13199, EC 5.3.1.9). Catalysed by glucose-6-phosphate isomerase: pgi (MS7_0917).
3) D-Fructose 6-phosphate => D-Fructose 1,6-bisphosphate. ATP + D-Fructose 6-phosphate <=> ADP + D-Fructose 1,6-bisphosphate (R00756, EC 2.7.1.11). Catalysed by 6-phosphofructokinase 1: pfkA (MS7_1705).
4) D-Fructose 1,6-bisphosphate <=> Glycerone phosphate + D-Glyceraldehyde 3-phosphate (R01068, EC 4.1.2.13). Catalysed by fructose-bisphosphate aldolase, class I: fda (MS7_2611); fructose-bisphosphate aldolase, class II: fba (MS7_2141).
5) Glycerone phosphate <=> D-Glyceraldehyde 3-phosphate. D-Glyceraldehyde 3-phosphate <=> Glycerone phosphate (R01015, EC 5.3.1.1). Catalysed by triosephosphate isomerase (TIM): tpiA (MS7_0825).
6) D-Glyceraldehyde 3-phosphate <=> 3-Phospho-D-glyceroyl phosphate. D-Glyceraldehyde 3-phosphate + Orthophosphate + NAD+ <=> 3-Phospho-D-glyceroyl phosphate + NADH + H+ (R01061, EC 1.2.1.12, 1.2.1.59). Catalysed by glyceraldehyde 3-phosphate dehydrogenase (phosphorylating): MS7_0823; glyceraldehyde-3-phosphate dehydrogenase (NAD(P)+) (phosphorylating): MS7_1694. Alternatively: D-Glyceraldehyde 3-phosphate + Orthophosphate + NADP+ <=> 3-Phospho-D-glyceroyl phosphate + NADPH + H+ (R01063, EC 1.2.1.59). Catalysed by glyceraldehyde-3-phosphate dehydrogenase (NAD(P)+) (phosphorylating): MS7_1694.
7) 3-Phospho-D-glyceroyl phosphate <=> 3-Phospho-D-glycerate. ATP + 3-Phospho-D-glycerate <=> ADP + 3-Phospho-D-glyceroyl phosphate (R01512, EC 2.7.2.3). Catalysed by phosphoglycerate kinase: pgk (MS7_0824).
8) 3-Phospho-D-glycerate <=> 2-Phospho-D-glycerate. 2-Phospho-D-glycerate <=> 3-Phospho-D-glycerate (R01518, EC 5.4.2.11, 5.4.2.12). Catalysed by 2,3-bisphosphoglycerate-dependent phosphoglycerate mutase: MS7_0366, gpmA (MS7_2431); 2,3-bisphosphoglycerate-independent phosphoglycerate mutase: gpmI (MS7_0826).
9) 2-Phospho-D-glycerate <=> Phosphoenolpyruvate. 2-Phospho-D-glycerate <=> Phosphoenolpyruvate + H2O (R00658, EC 4.2.1.11). Catalysed by enolase 1/2/3: eno (MS7_0827).
10) Phosphoenolpyruvate => Pyruvate. ATP + Pyruvate <=> ADP + Phosphoenolpyruvate (R00200, EC 2.7.1.40). Catalysed by pyruvate kinase: pyk (MS7_1704).

## Gluconeogenesis, oxaloacetate => fructose-6P (module M00003, complete in this genome)
1) Oxaloacetate => Phosphoenolpyruvate. ATP + Oxaloacetate <=> ADP + Phosphoenolpyruvate + CO2 (R00341, EC 4.1.1.49). Catalysed by phosphoenolpyruvate carboxykinase (ATP): pckA (MS7_1790).
2) Phosphoenolpyruvate <=> 2-Phospho-D-glycerate. Reaction R00658 (eno), as in step 9 of module M00001.
3) 2-Phospho-D-glycerate <=> 3-Phospho-D-glycerate. Reaction R01518 (MS7_0366, gpmA, gpmI), as in step 8 of module M00001.
4) 3-Phospho-D-glycerate <=> 3-Phospho-D-glyceroyl phosphate. Reaction R01512 (pgk), as in step 7 of module M00001.
5) 3-Phospho-D-glyceroyl phosphate <=> D-Glyceraldehyde 3-phosphate. Reaction R01061 (MS7_0823, MS7_1694), as in step 6 of module M00001. Alternatively: Reaction R01063 (MS7_1694), as in step 6 of module M00001.
6) D-Glyceraldehyde 3-phosphate <=> Glycerone phosphate. Reaction R01015 (tpiA), as in step 5 of module M00001.
7) Glycerone phosphate + D-Glyceraldehyde 3-phosphate <=> D-Fructose 1,6-bisphosphate. Reaction R01068 (fda, fba), as in step 4 of module M00001.
8) D-Fructose 1,6-bisphosphate => D-Fructose 6-phosphate. D-Fructose 1,6-bisphosphate + H2O <=> D-Fructose 6-phosphate + Orthophosphate (R00762, EC 3.1.3.11). Catalysed by fructose-1,6-bisphosphatase III: fbp (MS7_2521).

## Pyruvate oxidation, pyruvate => acetyl-CoA (module M00307, complete in this genome)
1) Pyruvate + Thiamin diphosphate => 2-(alpha-Hydroxyethyl)thiamine diphosphate. Pyruvate + Thiamin diphosphate <=> 2-(alpha-Hydroxyethyl)thiamine diphosphate + CO2 (R00014, EC 1.2.4.1). Catalysed by pyruvate dehydrogenase E1 component subunit alpha: pdhA (MS7_1050); pyruvate dehydrogenase E1 component subunit beta: pdhB (MS7_1051).
2) 2-(alpha-Hydroxyethyl)thiamine diphosphate + Enzyme N6-(lipoyl)lysine <=> [Dihydrolipoyllysine-residue acetyltransferase] S-acetyldihydrolipoyllysine + Thiamin diphosphate (R03270, EC 1.2.4.1). Catalysed by pyruvate dehydrogenase E1 component subunit alpha: pdhA; pyruvate dehydrogenase E1 component subunit beta: pdhB.
3) [Dihydrolipoyllysine-residue acetyltransferase] S-acetyldihydrolipoyllysine <=> Acetyl-CoA + Enzyme N6-(dihydrolipoyl)lysine. Acetyl-CoA + Enzyme N6-(dihydrolipoyl)lysine <=> CoA + [Dihydrolipoyllysine-residue acetyltransferase] S-acetyldihydrolipoyllysine (R02569, EC 2.3.1.12). Catalysed by pyruvate dehydrogenase E2 component (dihydrolipoyllysine-residue acetyltransferase): pdhC (MS7_1052).
- Alternative to steps 1-3: Pyruvate => Acetyl-CoA. Pyruvate + CoA + NAD+ <=> Acetyl-CoA + CO2 + NADH + H+ (R00209, EC 1.2.1.104). Catalysed by pyruvate dehydrogenase E1 component subunit alpha: pdhA; pyruvate dehydrogenase E1 component subunit beta: pdhB; dihydrolipoyl dehydrogenase: MS7_1053, MS7_1536; pyruvate dehydrogenase E2 component (dihydrolipoyllysine-residue acetyltransferase): pdhC. Alternatively: 2 Reduced ferredoxin + Acetyl-CoA + CO2 + 2 H+ <=> 2 Oxidized ferredoxin + Pyruvate + CoA (R01196, EC 1.2.7.11). Catalysed by 2-oxoglutarate/2-oxoacid ferredoxin oxidoreductase subunit alpha: MS7_1247; 2-oxoglutarate/2-oxoacid ferredoxin oxidoreductase subunit beta: MS7_1248.
4) Enzyme N6-(dihydrolipoyl)lysine <=> Enzyme N6-(lipoyl)lysine. Enzyme N6-(dihydrolipoyl)lysine + NAD+ <=> Enzyme N6-(lipoyl)lysine + NADH + H+ (R07618, EC 1.8.1.4). Catalysed by dihydrolipoyl dehydrogenase: MS7_1053, MS7_1536.

## Further reactions
- alpha-D-Glucose <=> beta-D-Glucose (R01602, EC 5.1.3.3). Catalysed by aldose 1-epimerase: MS7_2357.
- beta-D-Glucose => beta-D-Glucose 6-phosphate. ATP + beta-D-Glucose <=> ADP + beta-D-Glucose 6-phosphate (R01600, EC 2.7.1.2). Catalysed by glucokinase: MS7_1564.
- alpha-D-Glucose 6-phosphate <=> beta-D-Glucose 6-phosphate (R02739, EC 5.3.1.9). Catalysed by glucose-6-phosphate isomerase: pgi.
- alpha-D-Glucose 6-phosphate <=> beta-D-Fructose 6-phosphate (R02740, EC 5.3.1.9). Catalysed by glucose-6-phosphate isomerase: pgi.
- Acetate => Acetyl-CoA. ATP + Acetate + CoA <=> AMP + Diphosphate + Acetyl-CoA (R00235, EC 6.2.1.1). Catalysed by acetyl-CoA synthetase: MS7_1739, MS7_2613.
- Acetaldehyde <=> Acetate. Acetaldehyde + NAD+ + H2O <=> Acetate + NADH + H+ (R00710, EC 1.2.1.3). Catalysed by aldehyde dehydrogenase (NAD+): aldA (MS7_0161), MS7_2138.
- (S)-Lactate <=> Pyruvate. (S)-Lactate + NAD+ <=> Pyruvate + NADH + H+ (R00703, EC 1.1.1.27). Catalysed by L-lactate dehydrogenase: MS7_0227, MS7_2607.
- Ethanol <=> Acetaldehyde. Ethanol + NAD+ <=> Acetaldehyde + NADH + H+ (R00754, EC 1.1.1.1). Catalysed by acetaldehyde dehydrogenase / alcohol dehydrogenase: MS7_0142; alcohol dehydrogenase, propanol-preferring: adh (MS7_0658).
- D-Glucose 1-phosphate <=> alpha-D-Glucose 6-phosphate (R00959, EC 5.4.2.2). Catalysed by phosphoglucomutase: pgcA (MS7_2497).
- D-Glucose => alpha-D-Glucose 6-phosphate. Protein N(pi)-phospho-L-histidine + D-Glucose <=> Protein histidine + alpha-D-Glucose 6-phosphate (R02738, EC 2.7.1.199). Catalysed by sugar PTS system EIIA component: crr (MS7_1378); maltose/glucose PTS system EIICB component: MS7_0229; glucose PTS system EIICBA or EIICB component: ptsG (MS7_0182), glcB (MS7_2543).
- Salicin => Salicin 6-phosphate. Protein N(pi)-phospho-L-histidine + Salicin <=> Protein histidine + Salicin 6-phosphate (R04394, EC 2.7.1.-). Catalysed by sugar PTS system EIIA component: crr.
- Salicin 6-phosphate => beta-D-Glucose 6-phosphate. Salicin 6-phosphate + H2O <=> Salicyl alcohol + beta-D-Glucose 6-phosphate (R05134, EC 3.2.1.86). Catalysed by 6-phospho-beta-glucosidase: bglA (MS7_0256).
- Arbutin => Arbutin 6-phosphate. Protein N(pi)-phospho-L-histidine + Arbutin <=> Protein histidine + Arbutin 6-phosphate (R05132, EC 2.7.1.-). Catalysed by sugar PTS system EIIA component: crr.
- Arbutin 6-phosphate => beta-D-Glucose 6-phosphate. Arbutin 6-phosphate + H2O <=> Hydroquinone + beta-D-Glucose 6-phosphate (R05133, EC 3.2.1.86). Catalysed by 6-phospho-beta-glucosidase: bglA.

## Modules complete in this genome
- Glycolysis, core module involving three-carbon compounds (M00002)
- Gluconeogenesis, oxaloacetate => fructose-6P (M00003)
- Glycolysis (Embden-Meyerhof pathway), glucose => pyruvate (M00001)
- Pyruvate oxidation, pyruvate => acetyl-CoA (M00307)
